One subsystem of KBase model GCF_000812665.2, a genome-scale metabolic model of Falsihalocynthiibacter arcticus: 8 reactions and 7 genes.
The model file names no subsystems; reactions are grouped by the subsystem or pathway that their identifiers have in BiGG, VMH, KEGG or MetaCyc, so a group may be only a fragment of its pathway.

reaction | equation | compartment | EC | gene rule | PMID
5-methyltetrahydrofolate:NADP+ oxidoreductase | NADP + 5-Methyltetrahydrofolate ⇌ NADPH + H+ + 5-10-Methylenetetrahydrofolate | cytosol | 1.5.1.20 | RC74_RS10235 and RC74_RS17045 | -
5,10-methylenetetrahydrofolate:NADP+ oxidoreductase | NADP + 5-10-Methylenetetrahydrofolate ⇌ NADPH + 5-10-Methenyltetrahydrofolate | cytosol | 1.5.1.5 | RC74_RS02600 | -
5,10-Methenyltetrahydrofolate 5-hydrolase(decyclizing) | H2O + 5-10-Methenyltetrahydrofolate ⇌ H+ + 10-Formyltetrahydrofolate | cytosol | 3.5.4.9 | RC74_RS02610 or RC74_RS02600 | -
Formate:tetrahydrofolate ligase (ADP-forming) | ATP + Formate + Tetrahydrofolate ⇌ ADP + Phosphate + 10-Formyltetrahydrofolate | cytosol | 6.3.4.3 | RC74_RS02610 | -
5-methyltetrahydrofolate:NAD+ oxidoreductase | NAD + 5-Methyltetrahydrofolate ⇌ NADH + H+ + 5-10-Methylenetetrahydrofolate | cytosol | 1.5.1.20 | RC74_RS10235 and RC74_RS17045 | -
5-Formyltetrahydrofolate cyclo-ligase (ADP-forming) | ATP + 5-Formyltetrahydrofolate → ADP + Phosphate + 5-10-Methenyltetrahydrofolate | cytosol | 6.3.3.2 | RC74_RS00815 | -
5,6,7,8-Tetrahydrofolate:NADP+ oxidoreductase | NADP + Tetrahydrofolate ⇌ NADPH + H+ + Dihydrofolate | cytosol | 1.5.1.3 | RC74_RS07950 or RC74_RS05315 | -
Dihydrofolate:NADP+ oxidoreductase | NADP + Dihydrofolate ⇌ NADPH + H+ + Folate | cytosol | 1.5.1.3 | RC74_RS07950 or RC74_RS05315 | -

Subsystem: One carbon pool by folate